Pathway: Metabolic pathways - Deinococcus aquaticus (part 1 of 7)
KEGG pathway daqu01100
Organism: Deinococcus aquaticus (Prokaryotes > Bacteria > Deinococcota > Deinococcus)
Genes are placed on KEGG's reference pathway by orthology. The organism may not use every step.
Class: Pathway map

[Fatty acid biosynthesis, elongation (module M00083, complete in this genome)]
1. Acetyl-[acyl-carrier protein] + Malonyl-[acyl-carrier protein] <=> Acetoacetyl-[acp]. Acetyl-[acyl-carrier protein] + Malonyl-[acyl-carrier protein] <=> Acetoacetyl-[acp] + CO2 + Acyl-carrier protein (R04355, EC 2.3.1.179). Catalysed by 3-oxoacyl-[acyl-carrier-protein] synthase II: fabF (M8445_08430).
2. Acetoacetyl-[acp] <=> (3R)-3-Hydroxybutanoyl-[acyl-carrier protein]. (3R)-3-Hydroxybutanoyl-[acyl-carrier protein] + NADP+ <=> Acetoacetyl-[acp] + NADPH + H+ (R04533, EC 1.1.1.100). Catalysed by 3-oxoacyl-[acyl-carrier protein] reductase: M8445_00725, tmpR (M8445_03890), fabG (M8445_08420), M8445_08560.
3. (3R)-3-Hydroxybutanoyl-[acyl-carrier protein] <=> But-2-enoyl-[acyl-carrier protein]. (3R)-3-Hydroxybutanoyl-[acyl-carrier protein] <=> But-2-enoyl-[acyl-carrier protein] + H2O (R04428, EC 4.2.1.59). Catalysed by 3-hydroxyacyl-[acyl-carrier-protein] dehydratase: fabZ (M8445_13755).
4. But-2-enoyl-[acyl-carrier protein] <=> Butyryl-[acp]. Butyryl-[acp] + NAD+ <=> But-2-enoyl-[acyl-carrier protein] + NADH + H+ (R04429, EC 1.3.1.9). Catalysed by enoyl-[acyl-carrier protein] reductase I: M8445_06310. Alternatively: Butyryl-[acp] + NADP+ <=> But-2-enoyl-[acyl-carrier protein] + NADPH + H+ (R04430, EC 1.3.1.10). Catalysed by enoyl-[acyl-carrier protein] reductase I: M8445_06310.
5. Butyryl-[acp] + Malonyl-[acyl-carrier protein] <=> 3-Oxohexanoyl-[acp]. Butyryl-[acp] + Malonyl-[acyl-carrier protein] <=> 3-Oxohexanoyl-[acp] + CO2 + Acyl-carrier protein (R04952, EC 2.3.1.179). Catalysed by 3-oxoacyl-[acyl-carrier-protein] synthase II: fabF.
6. 3-Oxohexanoyl-[acp] <=> (3R)-3-Hydroxyhexanoyl-[acyl-carrier protein]. (3R)-3-Hydroxyhexanoyl-[acyl-carrier protein] + NADP+ <=> 3-Oxohexanoyl-[acp] + NADPH + H+ (R04953, EC 1.1.1.100). Catalysed by 3-oxoacyl-[acyl-carrier protein] reductase: M8445_00725, tmpR, fabG, M8445_08560.
7. (3R)-3-Hydroxyhexanoyl-[acyl-carrier protein] <=> trans-Hex-2-enoyl-[acp]. (3R)-3-Hydroxyhexanoyl-[acyl-carrier protein] <=> trans-Hex-2-enoyl-[acp] + H2O (R04954, EC 4.2.1.59). Catalysed by 3-hydroxyacyl-[acyl-carrier-protein] dehydratase: fabZ.
8. trans-Hex-2-enoyl-[acp] <=> Hexanoyl-[acp]. Hexanoyl-[acp] + NAD+ <=> trans-Hex-2-enoyl-[acp] + NADH + H+ (R04955, EC 1.3.1.9). Catalysed by enoyl-[acyl-carrier protein] reductase I: M8445_06310. Alternatively: Hexanoyl-[acp] + NADP+ <=> trans-Hex-2-enoyl-[acp] + NADPH + H+ (R04956, EC 1.3.1.10). Catalysed by enoyl-[acyl-carrier protein] reductase I: M8445_06310.
9. Hexanoyl-[acp] + Malonyl-[acyl-carrier protein] <=> 3-Oxooctanoyl-[acp]. Hexanoyl-[acp] + Malonyl-[acyl-carrier protein] <=> 3-Oxooctanoyl-[acp] + CO2 + Acyl-carrier protein (R04957, EC 2.3.1.179). Catalysed by 3-oxoacyl-[acyl-carrier-protein] synthase II: fabF.
10. 3-Oxooctanoyl-[acp] <=> (3R)-3-Hydroxyoctanoyl-[acyl-carrier protein]. (3R)-3-Hydroxyoctanoyl-[acyl-carrier protein] + NADP+ <=> 3-Oxooctanoyl-[acp] + NADPH + H+ (R04536, EC 1.1.1.100). Catalysed by 3-oxoacyl-[acyl-carrier protein] reductase: M8445_00725, tmpR, fabG, M8445_08560.
11. (3R)-3-Hydroxyoctanoyl-[acyl-carrier protein] <=> trans-Oct-2-enoyl-[acp]. (3R)-3-Hydroxyoctanoyl-[acyl-carrier protein] <=> trans-Oct-2-enoyl-[acp] + H2O (R04537, EC 4.2.1.59). Catalysed by 3-hydroxyacyl-[acyl-carrier-protein] dehydratase: fabZ.
12. trans-Oct-2-enoyl-[acp] <=> Octanoyl-[acp]. Octanoyl-[acp] + NAD+ <=> trans-Oct-2-enoyl-[acp] + NADH + H+ (R04958, EC 1.3.1.9). Catalysed by enoyl-[acyl-carrier protein] reductase I: M8445_06310. Alternatively: Octanoyl-[acp] + NADP+ <=> trans-Oct-2-enoyl-[acp] + NADPH + H+ (R04959, EC 1.3.1.10). Catalysed by enoyl-[acyl-carrier protein] reductase I: M8445_06310.
13. Octanoyl-[acp] + Malonyl-[acyl-carrier protein] <=> 3-Oxodecanoyl-[acp]. Octanoyl-[acp] + Malonyl-[acyl-carrier protein] <=> 3-Oxodecanoyl-[acp] + CO2 + Acyl-carrier protein (R04960, EC 2.3.1.179). Catalysed by 3-oxoacyl-[acyl-carrier-protein] synthase II: fabF.
14. 3-Oxodecanoyl-[acp] <=> (3R)-3-Hydroxydecanoyl-[acyl-carrier protein]. (3R)-3-Hydroxydecanoyl-[acyl-carrier protein] + NADP+ <=> 3-Oxodecanoyl-[acp] + NADPH (R04534, EC 1.1.1.100). Catalysed by 3-oxoacyl-[acyl-carrier protein] reductase: M8445_00725, tmpR, fabG, M8445_08560.
15. (3R)-3-Hydroxydecanoyl-[acyl-carrier protein] <=> trans-Dec-2-enoyl-[acp]. (3R)-3-Hydroxydecanoyl-[acyl-carrier protein] <=> trans-Dec-2-enoyl-[acp] + H2O (R04535, EC 4.2.1.59). Catalysed by 3-hydroxyacyl-[acyl-carrier-protein] dehydratase: fabZ.
16. trans-Dec-2-enoyl-[acp] <=> Decanoyl-[acp]. Decanoyl-[acp] + NAD+ <=> trans-Dec-2-enoyl-[acp] + NADH + H+ (R04961, EC 1.3.1.9). Catalysed by enoyl-[acyl-carrier protein] reductase I: M8445_06310. Alternatively: Decanoyl-[acp] + NADP+ <=> trans-Dec-2-enoyl-[acp] + NADPH + H+ (R04962, EC 1.3.1.10). Catalysed by enoyl-[acyl-carrier protein] reductase I: M8445_06310.
17. Decanoyl-[acp] + Malonyl-[acyl-carrier protein] <=> 3-Oxododecanoyl-[acp]. Decanoyl-[acp] + Malonyl-[acyl-carrier protein] <=> 3-Oxododecanoyl-[acp] + CO2 + Acyl-carrier protein (R04963, EC 2.3.1.179). Catalysed by 3-oxoacyl-[acyl-carrier-protein] synthase II: fabF.
18. 3-Oxododecanoyl-[acp] <=> (3R)-3-Hydroxydodecanoyl-[acyl-carrier protein]. (3R)-3-Hydroxydodecanoyl-[acyl-carrier protein] + NADP+ <=> 3-Oxododecanoyl-[acp] + NADPH + H+ (R04964, EC 1.1.1.100). Catalysed by 3-oxoacyl-[acyl-carrier protein] reductase: M8445_00725, tmpR, fabG, M8445_08560.
19. (3R)-3-Hydroxydodecanoyl-[acyl-carrier protein] <=> trans-Dodec-2-enoyl-[acp]. (3R)-3-Hydroxydodecanoyl-[acyl-carrier protein] <=> trans-Dodec-2-enoyl-[acp] + H2O (R04965, EC 4.2.1.59). Catalysed by 3-hydroxyacyl-[acyl-carrier-protein] dehydratase: fabZ.
20. trans-Dodec-2-enoyl-[acp] <=> Dodecanoyl-[acyl-carrier protein]. Dodecanoyl-[acyl-carrier protein] + NAD+ <=> trans-Dodec-2-enoyl-[acp] + NADH + H+ (R04724, EC 1.3.1.9). Catalysed by enoyl-[acyl-carrier protein] reductase I: M8445_06310. Alternatively: Dodecanoyl-[acyl-carrier protein] + NADP+ <=> trans-Dodec-2-enoyl-[acp] + NADPH + H+ (R04725, EC 1.3.1.10). Catalysed by enoyl-[acyl-carrier protein] reductase I: M8445_06310.
21. Dodecanoyl-[acyl-carrier protein] + Malonyl-[acyl-carrier protein] <=> 3-Oxotetradecanoyl-[acp]. Dodecanoyl-[acyl-carrier protein] + Malonyl-[acyl-carrier protein] <=> 3-Oxotetradecanoyl-[acp] + CO2 + Acyl-carrier protein (R04726, EC 2.3.1.179). Catalysed by 3-oxoacyl-[acyl-carrier-protein] synthase II: fabF.
22. 3-Oxotetradecanoyl-[acp] <=> (3R)-3-Hydroxytetradecanoyl-[acyl-carrier protein]. (3R)-3-Hydroxytetradecanoyl-[acyl-carrier protein] + NADP+ <=> 3-Oxotetradecanoyl-[acp] + NADPH + H+ (R04566, EC 1.1.1.100). Catalysed by 3-oxoacyl-[acyl-carrier protein] reductase: M8445_00725, tmpR, fabG, M8445_08560.
23. (3R)-3-Hydroxytetradecanoyl-[acyl-carrier protein] <=> trans-Tetradec-2-enoyl-[acp]. (3R)-3-Hydroxytetradecanoyl-[acyl-carrier protein] <=> trans-Tetradec-2-enoyl-[acp] + H2O (R04568, EC 4.2.1.59). Catalysed by 3-hydroxyacyl-[acyl-carrier-protein] dehydratase: fabZ.
24. trans-Tetradec-2-enoyl-[acp] <=> Tetradecanoyl-[acp]. Tetradecanoyl-[acp] + NAD+ <=> trans-Tetradec-2-enoyl-[acp] + NADH + H+ (R04966, EC 1.3.1.9). Catalysed by enoyl-[acyl-carrier protein] reductase I: M8445_06310. Alternatively: Tetradecanoyl-[acp] + NADP+ <=> trans-Tetradec-2-enoyl-[acp] + NADPH + H+ (R04967, EC 1.3.1.10). Catalysed by enoyl-[acyl-carrier protein] reductase I: M8445_06310.
25. Tetradecanoyl-[acp] + Malonyl-[acyl-carrier protein] <=> 3-Oxohexadecanoyl-[acp]. Tetradecanoyl-[acp] + Malonyl-[acyl-carrier protein] <=> 3-Oxohexadecanoyl-[acp] + CO2 + Acyl-carrier protein (R04968, EC 2.3.1.179). Catalysed by 3-oxoacyl-[acyl-carrier-protein] synthase II: fabF.
26. 3-Oxohexadecanoyl-[acp] <=> (3R)-3-Hydroxypalmitoyl-[acyl-carrier protein]. (3R)-3-Hydroxypalmitoyl-[acyl-carrier protein] + NADP+ <=> 3-Oxohexadecanoyl-[acp] + NADPH + H+ (R04543, EC 1.1.1.100). Catalysed by 3-oxoacyl-[acyl-carrier protein] reductase: M8445_00725, tmpR, fabG, M8445_08560.
27. (3R)-3-Hydroxypalmitoyl-[acyl-carrier protein] <=> trans-Hexadec-2-enoyl-[acp]. (3R)-3-Hydroxypalmitoyl-[acyl-carrier protein] <=> trans-Hexadec-2-enoyl-[acp] + H2O (R04544, EC 4.2.1.59). Catalysed by 3-hydroxyacyl-[acyl-carrier-protein] dehydratase: fabZ.
28. trans-Hexadec-2-enoyl-[acp] <=> Hexadecanoyl-[acp]. Hexadecanoyl-[acp] + NAD+ <=> trans-Hexadec-2-enoyl-[acp] + NADH + H+ (R04969, EC 1.3.1.9). Catalysed by enoyl-[acyl-carrier protein] reductase I: M8445_06310. Alternatively: Hexadecanoyl-[acp] + NADP+ <=> trans-Hexadec-2-enoyl-[acp] + NADPH + H+ (R04970, EC 1.3.1.10). Catalysed by enoyl-[acyl-carrier protein] reductase I: M8445_06310.

[Citrate cycle (TCA cycle, Krebs cycle) (module M00009, complete in this genome)]
1. Acetyl-CoA + Oxaloacetate <=> Citrate. Citrate + CoA <=> Acetyl-CoA + H2O + Oxaloacetate (R00351, EC 2.3.3.1). Catalysed by citrate synthase: M8445_08850.
2. Citrate <=> Isocitrate. Citrate <=> cis-Aconitate + H2O (R01325, EC 4.2.1.3). Catalysed by aconitate hydratase: acnA (M8445_01595). Then: Isocitrate <=> cis-Aconitate + H2O (R01900, EC 4.2.1.3). Catalysed by aconitate hydratase: acnA. Alternatively: Citrate <=> Isocitrate (R01324, EC 4.2.1.3). Catalysed by aconitate hydratase: acnA.
3. Isocitrate <=> 2-Oxoglutarate. Isocitrate + NADP+ <=> Oxalosuccinate + NADPH + H+ (R01899, EC 1.1.1.42). Catalysed by isocitrate dehydrogenase: icd (M8445_12235). Then: Oxalosuccinate <=> 2-Oxoglutarate + CO2 (R00268, EC 1.1.1.42). Catalysed by isocitrate dehydrogenase: icd. Alternatively: Isocitrate + NADP+ <=> 2-Oxoglutarate + CO2 + NADPH + H+ (R00267, EC 1.1.1.42). Catalysed by isocitrate dehydrogenase: icd.
4. 2-Oxoglutarate + Enzyme N6-(lipoyl)lysine => [Dihydrolipoyllysine-residue succinyltransferase] S-succinyldihydrolipoyllysine. 2-Oxoglutarate + Thiamin diphosphate <=> 3-Carboxy-1-hydroxypropyl-ThPP + CO2 (R00621, EC 1.2.4.2). Catalysed by 2-oxoglutarate dehydrogenase E1 component: M8445_07085. Then: 3-Carboxy-1-hydroxypropyl-ThPP + Enzyme N6-(lipoyl)lysine <=> [Dihydrolipoyllysine-residue succinyltransferase] S-succinyldihydrolipoyllysine + Thiamin diphosphate (R03316, EC 1.2.4.2). Catalysed by 2-oxoglutarate dehydrogenase E1 component: M8445_07085. Alternatively: 2-Oxoglutarate + Enzyme N6-(lipoyl)lysine <=> [Dihydrolipoyllysine-residue succinyltransferase] S-succinyldihydrolipoyllysine + CO2 (R01700, EC 1.2.4.2). Catalysed by 2-oxoglutarate dehydrogenase E1 component: M8445_07085.
5. [Dihydrolipoyllysine-residue succinyltransferase] S-succinyldihydrolipoyllysine => Succinyl-CoA + Enzyme N6-(dihydrolipoyl)lysine. Succinyl-CoA + Enzyme N6-(dihydrolipoyl)lysine <=> CoA + [Dihydrolipoyllysine-residue succinyltransferase] S-succinyldihydrolipoyllysine (R02570, EC 2.3.1.61). Catalysed by 2-oxoglutarate dehydrogenase E2 component (dihydrolipoamide succinyltransferase): odhB (M8445_07080).
6. Enzyme N6-(dihydrolipoyl)lysine <=> Enzyme N6-(lipoyl)lysine. Enzyme N6-(dihydrolipoyl)lysine + NAD+ <=> Enzyme N6-(lipoyl)lysine + NADH + H+ (R07618, EC 1.8.1.4). Catalysed by dihydrolipoyl dehydrogenase: lpdA (M8445_03325), lpdA (M8445_06000).
7. Succinyl-CoA <=> Succinate. ATP + Succinate + CoA <=> ADP + Orthophosphate + Succinyl-CoA (R00405, EC 6.2.1.5). Catalysed by succinyl-CoA synthetase alpha subunit: sucD (M8445_13070); succinyl-CoA synthetase beta subunit: sucC (M8445_13075).
8. Succinate <=> Fumarate. Quinone + Succinate <=> Hydroquinone + Fumarate (R02164, EC 1.3.5.1). Catalysed by succinate dehydrogenase flavoprotein subunit: sdhA (M8445_10655); succinate dehydrogenase iron-sulfur subunit: M8445_10650; succinate dehydrogenase cytochrome b subunit: sdhC (M8445_10665); succinate dehydrogenase membrane anchor subunit: M8445_10660.
9. Fumarate <=> (S)-Malate. (S)-Malate <=> Fumarate + H2O (R01082, EC 4.2.1.2). Catalysed by fumarate hydratase, class II: fumC (M8445_04905).
10. (S)-Malate <=> Oxaloacetate. (S)-Malate + NAD+ <=> Oxaloacetate + NADH + H+ (R00342, EC 1.1.1.37). Catalysed by malate dehydrogenase: M8445_02790.

[Valine/isoleucine biosynthesis, pyruvate => valine / 2-oxobutanoate => isoleucine (module M00019, complete in this genome)]
1. Pyruvate <=> (S)-2-Acetolactate. (S)-2-Acetolactate + CO2 <=> 2 Pyruvate (R00226, EC 2.2.1.6). Catalysed by acetolactate synthase I/II/III large subunit: ilvB (M8445_14760); acetolactate synthase I/III small subunit: ilvN (M8445_14755).
2. (S)-2-Acetolactate <=> 3-Hydroxy-3-methyl-2-oxobutanoic acid (R05071, EC 1.1.1.86). Catalysed by ketol-acid reductoisomerase: ilvC (M8445_14750).
3. 3-Hydroxy-3-methyl-2-oxobutanoic acid => (R)-2,3-Dihydroxy-3-methylbutanoate. (R)-2,3-Dihydroxy-3-methylbutanoate + NADP+ <=> 3-Hydroxy-3-methyl-2-oxobutanoic acid + NADPH + H+ (R04440, EC 1.1.1.86). Catalysed by ketol-acid reductoisomerase: ilvC.
Alternative to steps 2-3: (S)-2-Acetolactate => (R)-2,3-Dihydroxy-3-methylbutanoate. (R)-2,3-Dihydroxy-3-methylbutanoate + NADP+ <=> (S)-2-Acetolactate + NADPH + H+ (R04439, EC 1.1.1.86). Catalysed by ketol-acid reductoisomerase: ilvC.
4. (R)-2,3-Dihydroxy-3-methylbutanoate <=> 3-Methyl-2-oxobutanoic acid. (R)-2,3-Dihydroxy-3-methylbutanoate <=> 3-Methyl-2-oxobutanoic acid + H2O (R04441, EC 4.2.1.9). Catalysed by dihydroxy-acid dehydratase: ilvD (M8445_13715).
5. 3-Methyl-2-oxobutanoic acid <=> L-Valine. L-Valine + 2-Oxoglutarate <=> 3-Methyl-2-oxobutanoic acid + L-Glutamate (R01214, EC 2.6.1.42). Catalysed by branched-chain amino acid aminotransferase: M8445_09550.
6. New starting compound: 2-Oxobutanoate <=> (S)-2-Aceto-2-hydroxybutanoate. Pyruvate + 2-Oxobutanoate <=> (S)-2-Aceto-2-hydroxybutanoate + CO2 (R08648, EC 2.2.1.6). Catalysed by acetolactate synthase I/II/III large subunit: ilvB; acetolactate synthase I/III small subunit: ilvN.
7. (S)-2-Aceto-2-hydroxybutanoate <=> (R)-3-Hydroxy-3-methyl-2-oxopentanoate (R05069, EC 1.1.1.86). Catalysed by ketol-acid reductoisomerase: ilvC.
8. (R)-3-Hydroxy-3-methyl-2-oxopentanoate => (R)-2,3-Dihydroxy-3-methylpentanoate. (R)-2,3-Dihydroxy-3-methylpentanoate + NADP+ <=> (R)-3-Hydroxy-3-methyl-2-oxopentanoate + NADPH + H+ (R05068, EC 1.1.1.86). Catalysed by ketol-acid reductoisomerase: ilvC.
9. (R)-2,3-Dihydroxy-3-methylpentanoate <=> (S)-3-Methyl-2-oxopentanoic acid. (R)-2,3-Dihydroxy-3-methylpentanoate <=> (S)-3-Methyl-2-oxopentanoic acid + H2O (R05070, EC 4.2.1.9). Catalysed by dihydroxy-acid dehydratase: ilvD.
10. (S)-3-Methyl-2-oxopentanoic acid <=> L-Isoleucine. L-Isoleucine + 2-Oxoglutarate <=> (S)-3-Methyl-2-oxopentanoic acid + L-Glutamate (R02199, EC 2.6.1.42). Catalysed by branched-chain amino acid aminotransferase: M8445_09550.

[De novo purine biosynthesis, PRPP + glutamine => IMP (module M00048, complete in this genome)]
1. 5-Phospho-alpha-D-ribose 1-diphosphate + L-Glutamine <=> 5-Phosphoribosylamine. 5-Phosphoribosylamine + Diphosphate + L-Glutamate <=> L-Glutamine + 5-Phospho-alpha-D-ribose 1-diphosphate + H2O (R01072, EC 2.4.2.14). Catalysed by amidophosphoribosyltransferase: purF (M8445_07120).
2. 5-Phosphoribosylamine <=> 5'-Phosphoribosylglycinamide. ATP + 5-Phosphoribosylamine + Glycine <=> ADP + Orthophosphate + 5'-Phosphoribosylglycinamide (R04144, EC 6.3.4.13). Catalysed by phosphoribosylamine---glycine ligase: purD (M8445_12755).
3. 5'-Phosphoribosylglycinamide <=> 5'-Phosphoribosyl-N-formylglycinamide. 10-Formyltetrahydrofolate + 5'-Phosphoribosylglycinamide <=> Tetrahydrofolate + 5'-Phosphoribosyl-N-formylglycinamide (R04325, EC 2.1.2.2). Catalysed by phosphoribosylglycinamide formyltransferase 1: M8445_11090.
4. 5'-Phosphoribosyl-N-formylglycinamide <=> 2-(Formamido)-N1-(5'-phosphoribosyl)acetamidine. ATP + 5'-Phosphoribosyl-N-formylglycinamide + L-Glutamine + H2O <=> ADP + Orthophosphate + 2-(Formamido)-N1-(5'-phosphoribosyl)acetamidine + L-Glutamate (R04463, EC 6.3.5.3). Catalysed by phosphoribosylformylglycinamidine synthase subunit PurS: purS (M8445_07150); phosphoribosylformylglycinamidine synthase subunit PurQ / glutaminase: purQ (M8445_07145); phosphoribosylformylglycinamidine synthase subunit PurL: purL (M8445_07130).
5. 2-(Formamido)-N1-(5'-phosphoribosyl)acetamidine <=> Aminoimidazole ribotide. ATP + 2-(Formamido)-N1-(5'-phosphoribosyl)acetamidine <=> ADP + Orthophosphate + Aminoimidazole ribotide (R04208, EC 6.3.3.1). Catalysed by phosphoribosylformylglycinamidine cyclo-ligase: purM (M8445_11505).
6. Aminoimidazole ribotide <=> 5-Carboxyamino-1-(5-phospho-D-ribosyl)imidazole. ATP + Aminoimidazole ribotide + HCO3- <=> ADP + Orthophosphate + 5-Carboxyamino-1-(5-phospho-D-ribosyl)imidazole (R07404, EC 6.3.4.18). Catalysed by 5-(carboxyamino)imidazole ribonucleotide synthase: purK (M8445_07445).
7. 5-Carboxyamino-1-(5-phospho-D-ribosyl)imidazole <=> 1-(5-Phospho-D-ribosyl)-5-amino-4-imidazolecarboxylate (R07405, EC 5.4.99.18). Catalysed by 5-(carboxyamino)imidazole ribonucleotide mutase: purE (M8445_07440).
8. 1-(5-Phospho-D-ribosyl)-5-amino-4-imidazolecarboxylate <=> 1-(5'-Phosphoribosyl)-5-amino-4-(N-succinocarboxamide)-imidazole. ATP + 1-(5-Phospho-D-ribosyl)-5-amino-4-imidazolecarboxylate + L-Aspartate <=> ADP + Orthophosphate + 1-(5'-Phosphoribosyl)-5-amino-4-(N-succinocarboxamide)-imidazole (R04591, EC 6.3.2.6). Catalysed by phosphoribosylaminoimidazole-succinocarboxamide synthase: M8445_07155.
9. 1-(5'-Phosphoribosyl)-5-amino-4-(N-succinocarboxamide)-imidazole <=> 1-(5'-Phosphoribosyl)-5-amino-4-imidazolecarboxamide. 1-(5'-Phosphoribosyl)-5-amino-4-(N-succinocarboxamide)-imidazole <=> Fumarate + 1-(5'-Phosphoribosyl)-5-amino-4-imidazolecarboxamide (R04559, EC 4.3.2.2). Catalysed by adenylosuccinate lyase: purB (M8445_14645).
10. 1-(5'-Phosphoribosyl)-5-amino-4-imidazolecarboxamide <=> 1-(5'-Phosphoribosyl)-5-formamido-4-imidazolecarboxamide. 10-Formyltetrahydrofolate + 1-(5'-Phosphoribosyl)-5-amino-4-imidazolecarboxamide <=> Tetrahydrofolate + 1-(5'-Phosphoribosyl)-5-formamido-4-imidazolecarboxamide (R04560, EC 2.1.2.3). Catalysed by phosphoribosylaminoimidazolecarboxamide formyltransferase / IMP cyclohydrolase: purH (M8445_00765).
11. 1-(5'-Phosphoribosyl)-5-formamido-4-imidazolecarboxamide <=> IMP. IMP + H2O <=> 1-(5'-Phosphoribosyl)-5-formamido-4-imidazolecarboxamide (R01127, EC 3.5.4.10). Catalysed by phosphoribosylaminoimidazolecarboxamide formyltransferase / IMP cyclohydrolase: purH.

[Glycolysis (Embden-Meyerhof pathway), glucose => pyruvate (module M00001, complete in this genome)]
1. alpha-D-Glucose <=> alpha-D-Glucose 6-phosphate. ATP + alpha-D-Glucose <=> ADP + alpha-D-Glucose 6-phosphate (R01786, EC 2.7.1.2). Catalysed by glucokinase: M8445_05455. Alternatively: Polyphosphate + alpha-D-Glucose <=> Polyphosphate + alpha-D-Glucose 6-phosphate (R02189, EC 2.7.1.63). Catalysed by polyphosphate glucokinase: M8445_11190.
2. alpha-D-Glucose 6-phosphate <=> D-Fructose 6-phosphate (R13199, EC 5.3.1.9). Catalysed by glucose-6-phosphate isomerase: pgi (M8445_00555).
3. D-Fructose 6-phosphate <=> D-Fructose 1,6-bisphosphate. ATP + D-Fructose 6-phosphate <=> ADP + D-Fructose 1,6-bisphosphate (R00756, EC 2.7.1.11). Catalysed by 6-phosphofructokinase 1: pfkA (M8445_11885).
4. D-Fructose 1,6-bisphosphate <=> Glycerone phosphate + D-Glyceraldehyde 3-phosphate (R01068, EC 4.1.2.13). Catalysed by fructose-bisphosphate aldolase, class II: fba (M8445_05920).
5. Glycerone phosphate <=> D-Glyceraldehyde 3-phosphate. D-Glyceraldehyde 3-phosphate <=> Glycerone phosphate (R01015, EC 5.3.1.1). Catalysed by triosephosphate isomerase (TIM): tpiA (M8445_12890).
6. D-Glyceraldehyde 3-phosphate <=> 3-Phospho-D-glyceroyl phosphate. D-Glyceraldehyde 3-phosphate + Orthophosphate + NAD+ <=> 3-Phospho-D-glyceroyl phosphate + NADH + H+ (R01061, EC 1.2.1.12). Catalysed by glyceraldehyde 3-phosphate dehydrogenase (phosphorylating): gap (M8445_12900).
7. 3-Phospho-D-glyceroyl phosphate <=> 3-Phospho-D-glycerate. ATP + 3-Phospho-D-glycerate <=> ADP + 3-Phospho-D-glyceroyl phosphate (R01512, EC 2.7.2.3). Catalysed by phosphoglycerate kinase: M8445_12895.
8. 3-Phospho-D-glycerate <=> 2-Phospho-D-glycerate. 2-Phospho-D-glycerate <=> 3-Phospho-D-glycerate (R01518, EC 5.4.2.11, 5.4.2.12). Catalysed by 2,3-bisphosphoglycerate-dependent phosphoglycerate mutase: M8445_04095, M8445_12205, M8445_14475; 2,3-bisphosphoglycerate-independent phosphoglycerate mutase: M8445_04145.
9. 2-Phospho-D-glycerate <=> Phosphoenolpyruvate. 2-Phospho-D-glycerate <=> Phosphoenolpyruvate + H2O (R00658, EC 4.2.1.11). Catalysed by enolase 1/2/3: eno (M8445_05040).
10. Phosphoenolpyruvate <=> Pyruvate. ATP + Pyruvate <=> ADP + Phosphoenolpyruvate (R00200, EC 2.7.1.40). Catalysed by pyruvate kinase: pyk (M8445_05045).

[Histidine biosynthesis, PRPP => histidine (module M00026, complete in this genome)]
1. 5-Phospho-alpha-D-ribose 1-diphosphate <=> 1-(5-Phospho-D-ribosyl)-ATP. 1-(5-Phospho-D-ribosyl)-ATP + Diphosphate <=> ATP + 5-Phospho-alpha-D-ribose 1-diphosphate (R01071, EC 2.4.2.17). Catalysed by ATP phosphoribosyltransferase: hisG (M8445_10325); ATP phosphoribosyltransferase regulatory subunit: M8445_10330.
2. 1-(5-Phospho-D-ribosyl)-ATP <=> Phosphoribosyl-AMP. 1-(5-Phospho-D-ribosyl)-ATP + H2O <=> Phosphoribosyl-AMP + Diphosphate (R04035, EC 3.6.1.31). Catalysed by phosphoribosyl-AMP cyclohydrolase / phosphoribosyl-ATP pyrophosphohydrolase: hisIE (M8445_08225).
3. Phosphoribosyl-AMP <=> 5-(5-Phospho-D-ribosylaminoformimino)-1-(5-phosphoribosyl)-imidazole-4-carboxamide. Phosphoribosyl-AMP + H2O <=> 5-(5-Phospho-D-ribosylaminoformimino)-1-(5-phosphoribosyl)-imidazole-4-carboxamide (R04037, EC 3.5.4.19). Catalysed by phosphoribosyl-AMP cyclohydrolase / phosphoribosyl-ATP pyrophosphohydrolase: hisIE.
4. 5-(5-Phospho-D-ribosylaminoformimino)-1-(5-phosphoribosyl)-imidazole-4-carboxamide <=> N-(5'-Phospho-D-1'-ribulosylformimino)-5-amino-1-(5''-phospho-D-ribosyl)-4-imidazolecarboxamide (R04640, EC 5.3.1.16). Catalysed by phosphoribosylformimino-5-aminoimidazole carboxamide ribotide isomerase: hisA (M8445_03815).
5. N-(5'-Phospho-D-1'-ribulosylformimino)-5-amino-1-(5''-phospho-D-ribosyl)-4-imidazolecarboxamide <=> D-erythro-1-(Imidazol-4-yl)glycerol 3-phosphate. N-(5'-Phospho-D-1'-ribulosylformimino)-5-amino-1-(5''-phospho-D-ribosyl)-4-imidazolecarboxamide + L-Glutamine <=> D-erythro-1-(Imidazol-4-yl)glycerol 3-phosphate + 1-(5'-Phosphoribosyl)-5-amino-4-imidazolecarboxamide + L-Glutamate (R04558, EC 4.3.2.10). Catalysed by imidazole glycerol-phosphate synthase subunit HisF: hisF (M8445_08230); imidazole glycerol-phosphate synthase subunit HisH: hisH (M8445_09545).
6. D-erythro-1-(Imidazol-4-yl)glycerol 3-phosphate <=> 3-(Imidazol-4-yl)-2-oxopropyl phosphate. D-erythro-1-(Imidazol-4-yl)glycerol 3-phosphate <=> 3-(Imidazol-4-yl)-2-oxopropyl phosphate + H2O (R03457, EC 4.2.1.19). Catalysed by imidazoleglycerol-phosphate dehydratase: hisB (M8445_09540).
7. 3-(Imidazol-4-yl)-2-oxopropyl phosphate <=> L-Histidinol phosphate. L-Histidinol phosphate + 2-Oxoglutarate <=> 3-(Imidazol-4-yl)-2-oxopropyl phosphate + L-Glutamate (R03243, EC 2.6.1.9). Catalysed by histidinol-phosphate aminotransferase: hisC (M8445_03850), M8445_15610.
8. L-Histidinol phosphate <=> L-Histidinol. L-Histidinol phosphate + H2O <=> L-Histidinol + Orthophosphate (R03013, EC 3.1.3.15). Catalysed by histidinol-phosphatase (PHP family): M8445_01510.
9. L-Histidinol <=> L-Histidinal. L-Histidinol + NAD+ <=> L-Histidinal + NADH + H+ (R03012, EC 1.1.1.23). Catalysed by histidinol dehydrogenase: hisD (M8445_02285).
10. L-Histidinal <=> L-Histidine. L-Histidinal + H2O + NAD+ <=> L-Histidine + NADH + H+ (R01163, EC 1.1.1.23). Catalysed by histidinol dehydrogenase: hisD.

[Cobalamin biosynthesis, cobyrinate a,c-diamide => cobalamin (module M00122, complete in this genome)]
1. Cob(II)yrinate a,c diamide <=> Adenosyl cobyrinate a,c diamide. 2 ATP + 2 Cob(II)yrinate a,c diamide + [Reduced NADPH---hemoprotein reductase] <=> 2 Triphosphate + 2 Adenosyl cobyrinate a,c diamide + [Oxidized NADPH---hemoprotein reductase] (R12184, EC 2.5.1.17). Catalysed by cob(I)alamin adenosyltransferase: M8445_14820; cob(I)alamin adenosyltransferase: cobO (M8445_15515).
2. Adenosyl cobyrinate a,c diamide <=> Adenosyl cobyrinate hexaamide. Adenosyl cobyrinate a,c diamide + 4 L-Glutamine + 4 ATP + 4 H2O <=> Adenosyl cobyrinate hexaamide + 4 L-Glutamate + 4 Orthophosphate + 4 ADP (R05225, EC 6.3.5.10). Catalysed by adenosylcobyric acid synthase: M8445_15615.
3. Adenosyl cobyrinate hexaamide <=> Adenosyl cobinamide. ATP + Adenosyl cobyrinate hexaamide + (R)-1-Aminopropan-2-ol <=> ADP + Orthophosphate + Adenosyl cobinamide (R07302, EC 6.3.1.10). Catalysed by adenosylcobinamide-phosphate synthase: M8445_15605.
4. Adenosyl cobinamide <=> Adenosyl cobinamide phosphate. Adenosyl cobinamide + ATP <=> Adenosyl cobinamide phosphate + ADP (R05221, EC 2.7.1.156). Catalysed by adenosylcobinamide kinase / adenosylcobinamide-phosphate guanylyltransferase: cobU (M8445_15620). Alternatively: Adenosyl cobinamide + GTP <=> Adenosyl cobinamide phosphate + GDP (R06558, EC 2.7.1.156). Catalysed by adenosylcobinamide kinase / adenosylcobinamide-phosphate guanylyltransferase: cobU.
Alternative to steps 3-4: Adenosyl cobyrinate hexaamide <=> Adenosyl cobinamide phosphate. Adenosyl cobyrinate hexaamide + D-1-Aminopropan-2-ol O-phosphate + ATP <=> Adenosyl cobinamide phosphate + ADP + Orthophosphate (R06529, EC 6.3.1.10). Catalysed by adenosylcobinamide-phosphate synthase: M8445_15605.
5. Adenosyl cobinamide phosphate <=> Adenosine-GDP-cobinamide. Adenosyl cobinamide phosphate + GTP <=> Adenosine-GDP-cobinamide + Diphosphate (R05222, EC 2.7.7.62). Catalysed by adenosylcobinamide kinase / adenosylcobinamide-phosphate guanylyltransferase: cobU.
6. New starting compound: Dimethylbenzimidazole <=> N1-(5-Phospho-alpha-D-ribosyl)-5,6-dimethylbenzimidazole. Nicotinate D-ribonucleotide + Dimethylbenzimidazole <=> Nicotinate + N1-(5-Phospho-alpha-D-ribosyl)-5,6-dimethylbenzimidazole + H+ (R04148, EC 2.4.2.21). Catalysed by nicotinate-nucleotide--dimethylbenzimidazole phosphoribosyltransferase: cobT (M8445_04380).
7. N1-(5-Phospho-alpha-D-ribosyl)-5,6-dimethylbenzimidazole <=> alpha-Ribazole. N1-(5-Phospho-alpha-D-ribosyl)-5,6-dimethylbenzimidazole + H2O <=> alpha-Ribazole + Orthophosphate (R04594, EC 3.1.3.73). Catalysed by alpha-ribazole phosphatase: M8445_02825, M8445_04385.
8. Adenosine-GDP-cobinamide + alpha-Ribazole <=> Cobamide coenzyme. Cobamide coenzyme + GMP <=> Adenosine-GDP-cobinamide + alpha-Ribazole (R05223, EC 2.7.8.26). Catalysed by adenosylcobinamide-GDP ribazoletransferase: M8445_04390.

[C5 isoprenoid biosynthesis, non-mevalonate pathway (module M00096, complete in this genome)]
1. D-Glyceraldehyde 3-phosphate + Pyruvate <=> 1-Deoxy-D-xylulose 5-phosphate. Pyruvate + D-Glyceraldehyde 3-phosphate <=> 1-Deoxy-D-xylulose 5-phosphate + CO2 (R05636, EC 2.2.1.7). Catalysed by 1-deoxy-D-xylulose-5-phosphate synthase: dxs (M8445_09695).
2. 1-Deoxy-D-xylulose 5-phosphate <=> 2-C-Methyl-D-erythritol 4-phosphate. 2-C-Methyl-D-erythritol 4-phosphate + NADP+ <=> 1-Deoxy-D-xylulose 5-phosphate + NADPH + H+ (R05688, EC 1.1.1.267). Catalysed by 1-deoxy-D-xylulose-5-phosphate reductoisomerase: dxr (M8445_10805).
3. 2-C-Methyl-D-erythritol 4-phosphate <=> 4-(Cytidine 5'-diphospho)-2-C-methyl-D-erythritol. 2-C-Methyl-D-erythritol 4-phosphate + CTP <=> 4-(Cytidine 5'-diphospho)-2-C-methyl-D-erythritol + Diphosphate (R05633, EC 2.7.7.60). Catalysed by 2-C-methyl-D-erythritol 4-phosphate cytidylyltransferase: ispD (M8445_05325).
4. 4-(Cytidine 5'-diphospho)-2-C-methyl-D-erythritol <=> 2-Phospho-4-(cytidine 5'-diphospho)-2-C-methyl-D-erythritol. 4-(Cytidine 5'-diphospho)-2-C-methyl-D-erythritol + ATP <=> 2-Phospho-4-(cytidine 5'-diphospho)-2-C-methyl-D-erythritol + ADP (R05634, EC 2.7.1.148). Catalysed by 4-diphosphocytidyl-2-C-methyl-D-erythritol kinase: M8445_05320.
5. 2-Phospho-4-(cytidine 5'-diphospho)-2-C-methyl-D-erythritol <=> 2-C-Methyl-D-erythritol 2,4-cyclodiphosphate. 2-Phospho-4-(cytidine 5'-diphospho)-2-C-methyl-D-erythritol <=> 2-C-Methyl-D-erythritol 2,4-cyclodiphosphate + CMP (R05637, EC 4.6.1.12). Catalysed by 2-C-methyl-D-erythritol 2,4-cyclodiphosphate synthase: ispF (M8445_02765).
6. 2-C-Methyl-D-erythritol 2,4-cyclodiphosphate <=> 1-Hydroxy-2-methyl-2-butenyl 4-diphosphate. 2-C-Methyl-D-erythritol 2,4-cyclodiphosphate + 2 Reduced ferredoxin <=> 1-Hydroxy-2-methyl-2-butenyl 4-diphosphate + H2O + 2 Oxidized ferredoxin (R08689, EC 1.17.7.1). Catalysed by (E)-4-hydroxy-3-methylbut-2-enyl-diphosphate synthase: ispG (M8445_13300). Alternatively: 1-Hydroxy-2-methyl-2-butenyl 4-diphosphate + H2O + Oxidized flavodoxin <=> 2-C-Methyl-D-erythritol 2,4-cyclodiphosphate + Reduced flavodoxin (R10859, EC 1.17.7.3). Catalysed by (E)-4-hydroxy-3-methylbut-2-enyl-diphosphate synthase: ispG.
7. 1-Hydroxy-2-methyl-2-butenyl 4-diphosphate <=> Isopentenyl diphosphate. 1-Hydroxy-2-methyl-2-butenyl 4-diphosphate + 2 Reduced ferredoxin + 2 H+ <=> Isopentenyl diphosphate + 2 Oxidized ferredoxin + H2O (R05884, EC 1.17.7.4). Catalysed by 4-hydroxy-3-methylbut-2-en-1-yl diphosphate reductase: ispH (M8445_13820).
8. Isopentenyl diphosphate <=> Dimethylallyl diphosphate (R01123, EC 5.3.3.2). Catalysed by isopentenyl-diphosphate Delta-isomerase: fni (M8445_09645).

[Deoxyribonucleotide biosynthesis, ADP/GDP/CDP/UDP => dATP/dGTP/dCTP/dUTP (module M00053, complete in this genome)]
1. ADP <=> dADP. dADP + Thioredoxin disulfide + H2O <=> Thioredoxin + ADP (R02017, EC 1.17.4.1). Catalysed by ribonucleoside-diphosphate reductase alpha chain: M8445_07320, nrdE (M8445_11260); ribonucleoside-diphosphate reductase beta chain: M8445_11255.
2. dADP <=> dATP. ATP + dADP <=> ADP + dATP (R01137, EC 2.7.4.6). Catalysed by nucleoside-diphosphate kinase: ndk (M8445_01650).
3. New starting compound: GDP <=> dGDP. dGDP + Thioredoxin disulfide + H2O <=> GDP + Thioredoxin (R02019, EC 1.17.4.1). Catalysed by ribonucleoside-diphosphate reductase alpha chain: M8445_07320, nrdE; ribonucleoside-diphosphate reductase beta chain: M8445_11255.
4. dGDP <=> dGTP. ATP + dGDP <=> ADP + dGTP (R01857, EC 2.7.4.6). Catalysed by nucleoside-diphosphate kinase: ndk.
